Aminobenzoate degradation in Enterococcus faecalis DENG1
Subsystem of 1287066.3 (emmamglass/PATHGENN), a genome-scale metabolic model of Enterococcus faecalis DENG1. It holds 5 reactions and 9 genes.
The model file names no subsystems; reactions are grouped by the subsystem or pathway that their identifiers have in BiGG, VMH, KEGG or MetaCyc, so a group may be only a fragment of its pathway.
Identifiers like efd:EFD32_2022 are KEGG genes, often of other species, which seem to stand in for this genome's matching genes.

reaction | equation | compartment | EC | gene rule | PMID
Benzoyl phosphate phosphohydrolase | Benzoyl phosphate + H2O => Benzoate + Phosphate + H+ | cytosol | 3.6.1.7 | efd:EFD32_2022 | -
4-Nitrophenylphosphatase | 4-Nitrophenyl phosphate + H2O <=> PNP + Phosphate | cytosol | 3.1.3.1, 3.1.3.2, 3.1.3.41 | efl:EF62_1633 | -
rxn07541 | o-Nitrobenzoate + 2 NADPH + 2 H+ <=> o-Hydroxylaminobenzoate + H2O + 2 NADP | cytosol | 1.7.1.- | ag:BAF56676 | -
Acylamide aminohydrolase | Benzamide + H2O => NH3 + Benzoate | cytosol | 3.5.1.4 | efl:EF62_0069 or lagg:B0E33_10030 or vei:Veis_0353 or spm:spyM18_2055 or efn:DENG_00786 | -
vanillin:NAD oxidoreductase | Vanillin + H2O + NAD <=> Vanillate + NADH + 2 H+ | cytosol | 1.2.1.67 | pstg:E8M01_18255 | -